OptFlux repository model yeast_7.6: Reactions with no subsystem (part 7 of 11)
Organism: Saccharomyces cerevisiae S288C
1754 reactions and 333 genes.

- monolysocardiolipin (1-16:0, 2-16:1, 4-18:1) + phosphatidylcholine (1-18:1, 2-16:1) <=> cardiolipin (1-16:0, 2-16:1, 3-16:1, 4-18:1) + 1-acylglycerophosphocholine (18:1) in the mitochondrial membrane. MLCL (1-16:0, 2-16:1, 4-18:1):PC (1-18:1, 2-16:1) acyltransferase, mitochondrial membrane, encoded by TAZ1 [YPR140W]. PMID 22345606.
- monolysocardiolipin (1-16:0, 2-16:1, 4-18:1) + phosphatidylcholine (1-18:1, 2-18:1) <=> cardiolipin (1-16:0, 2-16:1, 3-18:1, 4-18:1) + 1-acylglycerophosphocholine (18:1) in the mitochondrial membrane. MLCL (1-16:0, 2-16:1, 4-18:1):PC (1-18:1, 2-18:1) acyltransferase, mitochondrial membrane, encoded by TAZ1 [YPR140W]. PMID 22345606.
- monolysocardiolipin (1-16:1, 2-16:1, 4-18:1) + phosphatidylcholine (1-18:1, 2-18:1) <=> cardiolipin (1-16:1, 2-16:1, 3-18:1, 4-18:1) + 1-acylglycerophosphocholine (18:1) in the mitochondrial membrane. MLCL (1-16:1, 2-16:1, 4-18:1):PC (1-18:1, 2-18:1) acyltransferase, mitochondrial membrane, encoded by TAZ1 [YPR140W]. PMID 22345606.
- monolysocardiolipin (1-18:0, 2-16:1, 4-16:1) + phosphatidylcholine (1-18:1, 2-16:1) <=> cardiolipin (1-18:0, 2-16:1, 3-16:1, 4-16:1) + 1-acylglycerophosphocholine (18:1) in the mitochondrial membrane. MLCL (1-18:0, 2-16:1, 4-16:1):PC (1-18:1, 2-16:1) acyltransferase, mitochondrial membrane, encoded by TAZ1 [YPR140W]. PMID 22345606.
- cardiolipin (1-18:0, 2-16:1, 3-16:1, 4-16:1) + H2O => monolysocardiolipin (2-16:1, 3-16:1, 4-16:1) + stearate + H+ in the mitochondrial membrane. CL (1-18:0, 2-16:1, 3-16:1, 4-16:1) phospholipase (1-position), mitochondrial membrane, encoded by CLD1 [YGR110W]. PMID 22345606.
- monolysocardiolipin (1-18:0, 2-16:1, 4-16:1) + phosphatidylcholine (1-16:0, 2-16:1) <=> cardiolipin (1-18:0, 2-16:1, 3-16:1, 4-16:1) + 1-acylglycerophosphocholine (16:0) in the mitochondrial membrane. MLCL (1-18:0, 2-16:1, 4-16:1):PC (1-16:0, 2-16:1) acyltransferase, mitochondrial membrane, encoded by TAZ1 [YPR140W]. PMID 22345606.
- monolysocardiolipin (1-18:0, 2-16:1, 4-16:1) + phosphatidylcholine (1-16:1, 2-16:1) <=> cardiolipin (1-18:0, 2-16:1, 3-16:1, 4-16:1) + 1-acylglycerophosphocholine (16:1) in the mitochondrial membrane. MLCL (1-18:0, 2-16:1, 4-16:1):PC (1-16:1, 2-16:1) acyltransferase, mitochondrial membrane, encoded by TAZ1 [YPR140W]. PMID 22345606.
- monolysocardiolipin (1-18:0, 2-16:1, 4-16:1) + phosphatidylcholine (1-18:0, 2-16:1) <=> cardiolipin (1-18:0, 2-16:1, 3-16:1, 4-16:1) + 1-acylglycerophosphocholine (18:0) in the mitochondrial membrane. MLCL (1-18:0, 2-16:1, 4-16:1):PC (1-18:0, 2-16:1) acyltransferase, mitochondrial membrane, encoded by TAZ1 [YPR140W]. PMID 22345606.
- monolysocardiolipin (1-16:0, 2-16:1, 4-18:1) + phosphatidylcholine (1-18:0, 2-18:1) <=> cardiolipin (1-16:0, 2-16:1, 3-18:1, 4-18:1) + 1-acylglycerophosphocholine (18:0) in the mitochondrial membrane. MLCL (1-16:0, 2-16:1, 4-18:1):PC (1-18:0, 2-18:1) acyltransferase, mitochondrial membrane, encoded by TAZ1 [YPR140W]. PMID 22345606.
- monolysocardiolipin (1-16:1, 2-16:1, 4-18:1) + phosphatidylcholine (1-18:0, 2-18:1) <=> cardiolipin (1-16:1, 2-16:1, 3-18:1, 4-18:1) + 1-acylglycerophosphocholine (18:0) in the mitochondrial membrane. MLCL (1-16:1, 2-16:1, 4-18:1):PC (1-18:0, 2-18:1) acyltransferase, mitochondrial membrane, encoded by TAZ1 [YPR140W]. PMID 22345606.
- monolysocardiolipin (1-18:0, 2-16:1, 4-16:1) + phosphatidylcholine (1-18:0, 2-18:1) <=> cardiolipin (1-18:0, 2-16:1, 3-18:1, 4-16:1) + 1-acylglycerophosphocholine (18:0) in the mitochondrial membrane. MLCL (1-18:0, 2-16:1, 4-16:1):PC (1-18:0, 2-18:1) acyltransferase, mitochondrial membrane, encoded by TAZ1 [YPR140W]. PMID 22345606.
- cardiolipin (1-18:0, 2-16:1, 3-18:1, 4-16:1) + H2O => monolysocardiolipin (2-16:1, 3-18:1, 4-16:1) + stearate + H+ in the mitochondrial membrane. CL (1-18:0, 2-16:1, 3-18:1, 4-16:1) phospholipase (1-position), mitochondrial membrane, encoded by CLD1 [YGR110W]. PMID 22345606.
- monolysocardiolipin (1-18:0, 2-16:1, 4-16:1) + phosphatidylcholine (1-16:0, 2-18:1) <=> cardiolipin (1-18:0, 2-16:1, 3-18:1, 4-16:1) + 1-acylglycerophosphocholine (16:0) in the mitochondrial membrane. MLCL (1-18:0, 2-16:1, 4-16:1):PC (1-16:0, 2-18:1) acyltransferase, mitochondrial membrane, encoded by TAZ1 [YPR140W]. PMID 22345606.
- monolysocardiolipin (1-18:0, 2-16:1, 4-16:1) + phosphatidylcholine (1-16:1, 2-18:1) <=> cardiolipin (1-18:0, 2-16:1, 3-18:1, 4-16:1) + 1-acylglycerophosphocholine (16:1) in the mitochondrial membrane. MLCL (1-18:0, 2-16:1, 4-16:1):PC (1-16:1, 2-18:1) acyltransferase, mitochondrial membrane, encoded by TAZ1 [YPR140W]. PMID 22345606.
- monolysocardiolipin (1-18:0, 2-16:1, 4-16:1) + phosphatidylcholine (1-18:1, 2-18:1) <=> cardiolipin (1-18:0, 2-16:1, 3-18:1, 4-16:1) + 1-acylglycerophosphocholine (18:1) in the mitochondrial membrane. MLCL (1-18:0, 2-16:1, 4-16:1):PC (1-18:1, 2-18:1) acyltransferase, mitochondrial membrane, encoded by TAZ1 [YPR140W]. PMID 22345606.
- monolysocardiolipin (1-18:0, 2-16:1, 4-18:1) + phosphatidylcholine (1-18:1, 2-16:1) <=> cardiolipin (1-18:0, 2-16:1, 3-16:1, 4-18:1) + 1-acylglycerophosphocholine (18:1) in the mitochondrial membrane. MLCL (1-18:0, 2-16:1, 4-18:1):PC (1-18:1, 2-16:1) acyltransferase, mitochondrial membrane, encoded by TAZ1 [YPR140W]. PMID 22345606.
- cardiolipin (1-18:0, 2-16:1, 3-16:1, 4-18:1) + H2O => monolysocardiolipin (2-16:1, 3-16:1, 4-18:1) + stearate + H+ in the mitochondrial membrane. CL (1-18:0, 2-16:1, 3-16:1, 4-18:1) phospholipase (1-position), mitochondrial membrane, encoded by CLD1 [YGR110W]. PMID 22345606.
- monolysocardiolipin (1-18:0, 2-16:1, 4-18:1) + phosphatidylcholine (1-16:0, 2-16:1) <=> cardiolipin (1-18:0, 2-16:1, 3-16:1, 4-18:1) + 1-acylglycerophosphocholine (16:0) in the mitochondrial membrane. MLCL (1-18:0, 2-16:1, 4-18:1):PC (1-16:0, 2-16:1) acyltransferase, mitochondrial membrane, encoded by TAZ1 [YPR140W]. PMID 22345606.
- monolysocardiolipin (1-18:0, 2-16:1, 4-18:1) + phosphatidylcholine (1-16:1, 2-16:1) <=> cardiolipin (1-18:0, 2-16:1, 3-16:1, 4-18:1) + 1-acylglycerophosphocholine (16:1) in the mitochondrial membrane. MLCL (1-18:0, 2-16:1, 4-18:1):PC (1-16:1, 2-16:1) acyltransferase, mitochondrial membrane, encoded by TAZ1 [YPR140W]. PMID 22345606.
- monolysocardiolipin (1-18:0, 2-16:1, 4-18:1) + phosphatidylcholine (1-18:0, 2-16:1) <=> cardiolipin (1-18:0, 2-16:1, 3-16:1, 4-18:1) + 1-acylglycerophosphocholine (18:0) in the mitochondrial membrane. MLCL (1-18:0, 2-16:1, 4-18:1):PC (1-18:0, 2-16:1) acyltransferase, mitochondrial membrane, encoded by TAZ1 [YPR140W]. PMID 22345606.
- monolysocardiolipin (1-18:0, 2-16:1, 4-18:1) + phosphatidylcholine (1-18:0, 2-18:1) <=> cardiolipin (1-18:0, 2-16:1, 3-18:1, 4-18:1) + 1-acylglycerophosphocholine (18:0) in the mitochondrial membrane. MLCL (1-18:0, 2-16:1, 4-18:1):PC (1-18:0, 2-18:1) acyltransferase, mitochondrial membrane, encoded by TAZ1 [YPR140W]. PMID 22345606.
- monolysocardiolipin (1-18:1, 2-16:1, 4-18:1) + phosphatidylcholine (1-18:0, 2-18:1) <=> cardiolipin (1-18:1, 2-16:1, 3-18:1, 4-18:1) + 1-acylglycerophosphocholine (18:0) in the mitochondrial membrane. MLCL (1-18:1, 2-16:1, 4-18:1):PC (1-18:0, 2-18:1) acyltransferase, mitochondrial membrane, encoded by TAZ1 [YPR140W]. PMID 22345606.
- monolysocardiolipin (1-16:0, 2-18:1, 4-16:1) + phosphatidylcholine (1-18:0, 2-16:1) <=> cardiolipin (1-16:0, 2-18:1, 3-16:1, 4-16:1) + 1-acylglycerophosphocholine (18:0) in the mitochondrial membrane. MLCL (1-16:0, 2-18:1, 4-16:1):PC (1-18:0, 2-16:1) acyltransferase, mitochondrial membrane, encoded by TAZ1 [YPR140W]. PMID 22345606.
- cardiolipin (1-16:0, 2-18:1, 3-16:1, 4-16:1) + H2O => monolysocardiolipin (2-18:1, 3-16:1, 4-16:1) + palmitate + H+ in the mitochondrial membrane. CL (1-16:0, 2-18:1, 3-16:1, 4-16:1) phospholipase (1-position), mitochondrial membrane, encoded by CLD1 [YGR110W]. PMID 22345606.
- monolysocardiolipin (2-18:1, 3-16:1, 4-16:1) + phosphatidylcholine (1-16:0, 2-18:1) <=> cardiolipin (1-18:1, 2-18:1, 3-16:1, 4-16:1) + 1-acylglycerophosphocholine (16:0) in the mitochondrial membrane. MLCL (2-18:1, 3-16:1, 4-16:1):PC (1-16:0, 2-18:1) acyltransferase, mitochondrial membrane, encoded by TAZ1 [YPR140W]. PMID 22345606.
- monolysocardiolipin (2-18:1, 3-16:0, 4-16:1) + phosphatidylcholine (1-16:0, 2-18:1) <=> cardiolipin (1-18:1, 2-18:1, 3-16:0, 4-16:1) + 1-acylglycerophosphocholine (16:0) in the mitochondrial membrane. MLCL (2-18:1, 3-16:0, 4-16:1):PC (1-16:0, 2-18:1) acyltransferase, mitochondrial membrane, encoded by TAZ1 [YPR140W]. PMID 22345606.
- monolysocardiolipin (2-18:1, 3-18:0, 4-16:1) + phosphatidylcholine (1-16:0, 2-18:1) <=> cardiolipin (1-18:1, 2-18:1, 3-18:0, 4-16:1) + 1-acylglycerophosphocholine (16:0) in the mitochondrial membrane. MLCL (2-18:1, 3-18:0, 4-16:1):PC (1-16:0, 2-18:1) acyltransferase, mitochondrial membrane, encoded by TAZ1 [YPR140W]. PMID 22345606.
- monolysocardiolipin (2-18:1, 3-18:1, 4-16:1) + phosphatidylcholine (1-16:0, 2-18:1) <=> cardiolipin (1-18:1, 2-18:1, 3-18:1, 4-16:1) + 1-acylglycerophosphocholine (16:0) in the mitochondrial membrane. MLCL (2-18:1, 3-18:1, 4-16:1):PC (1-16:0, 2-18:1) acyltransferase, mitochondrial membrane, encoded by TAZ1 [YPR140W]. PMID 22345606.
- monolysocardiolipin (2-18:1, 3-16:0, 4-18:1) + phosphatidylcholine (1-16:0, 2-18:1) <=> cardiolipin (1-18:1, 2-18:1, 3-16:0, 4-18:1) + 1-acylglycerophosphocholine (16:0) in the mitochondrial membrane. MLCL (2-18:1, 3-16:0, 4-18:1):PC (1-16:0, 2-18:1) acyltransferase, mitochondrial membrane, encoded by TAZ1 [YPR140W]. PMID 22345606.
- monolysocardiolipin (2-18:1, 3-16:1, 4-18:1) + phosphatidylcholine (1-16:0, 2-18:1) <=> cardiolipin (1-18:1, 2-18:1, 3-16:1, 4-18:1) + 1-acylglycerophosphocholine (16:0) in the mitochondrial membrane. MLCL (2-18:1, 3-16:1, 4-18:1):PC (1-16:0, 2-18:1) acyltransferase, mitochondrial membrane, encoded by TAZ1 [YPR140W]. PMID 22345606.
- monolysocardiolipin (1-16:0, 2-16:1, 4-18:1) + phosphatidylcholine (1-16:0, 2-18:1) <=> cardiolipin (1-16:0, 2-16:1, 3-18:1, 4-18:1) + 1-acylglycerophosphocholine (16:0) in the mitochondrial membrane. MLCL (1-16:0, 2-16:1, 4-18:1):PC (1-16:0, 2-18:1) acyltransferase, mitochondrial membrane, encoded by TAZ1 [YPR140W]. PMID 22345606.
- monolysocardiolipin (1-16:1, 2-16:1, 4-18:1) + phosphatidylcholine (1-16:0, 2-18:1) <=> cardiolipin (1-16:1, 2-16:1, 3-18:1, 4-18:1) + 1-acylglycerophosphocholine (16:0) in the mitochondrial membrane. MLCL (1-16:1, 2-16:1, 4-18:1):PC (1-16:0, 2-18:1) acyltransferase, mitochondrial membrane, encoded by TAZ1 [YPR140W]. PMID 22345606.
- monolysocardiolipin (1-18:0, 2-16:1, 4-18:1) + phosphatidylcholine (1-16:0, 2-18:1) <=> cardiolipin (1-18:0, 2-16:1, 3-18:1, 4-18:1) + 1-acylglycerophosphocholine (16:0) in the mitochondrial membrane. MLCL (1-18:0, 2-16:1, 4-18:1):PC (1-16:0, 2-18:1) acyltransferase, mitochondrial membrane, encoded by TAZ1 [YPR140W]. PMID 22345606.
- monolysocardiolipin (1-18:1, 2-16:1, 4-18:1) + phosphatidylcholine (1-16:0, 2-18:1) <=> cardiolipin (1-18:1, 2-16:1, 3-18:1, 4-18:1) + 1-acylglycerophosphocholine (16:0) in the mitochondrial membrane. MLCL (1-18:1, 2-16:1, 4-18:1):PC (1-16:0, 2-18:1) acyltransferase, mitochondrial membrane, encoded by TAZ1 [YPR140W]. PMID 22345606.
- monolysocardiolipin (1-16:0, 2-18:1, 4-16:1) + phosphatidylcholine (1-16:0, 2-16:1) <=> cardiolipin (1-16:0, 2-18:1, 3-16:1, 4-16:1) + 1-acylglycerophosphocholine (16:0) in the mitochondrial membrane. MLCL (1-16:0, 2-18:1, 4-16:1):PC (1-16:0, 2-16:1) acyltransferase, mitochondrial membrane, encoded by TAZ1 [YPR140W]. PMID 22345606.
- monolysocardiolipin (1-16:0, 2-18:1, 4-16:1) + phosphatidylcholine (1-16:1, 2-16:1) <=> cardiolipin (1-16:0, 2-18:1, 3-16:1, 4-16:1) + 1-acylglycerophosphocholine (16:1) in the mitochondrial membrane. MLCL (1-16:0, 2-18:1, 4-16:1):PC (1-16:1, 2-16:1) acyltransferase, mitochondrial membrane, encoded by TAZ1 [YPR140W]. PMID 22345606.
- monolysocardiolipin (1-16:0, 2-18:1, 4-16:1) + phosphatidylcholine (1-18:1, 2-16:1) <=> cardiolipin (1-16:0, 2-18:1, 3-16:1, 4-16:1) + 1-acylglycerophosphocholine (18:1) in the mitochondrial membrane. MLCL (1-16:0, 2-18:1, 4-16:1):PC (1-18:1, 2-16:1) acyltransferase, mitochondrial membrane, encoded by TAZ1 [YPR140W]. PMID 22345606.
- monolysocardiolipin (1-18:0, 2-16:1, 4-18:1) + phosphatidylcholine (1-18:1, 2-18:1) <=> cardiolipin (1-18:0, 2-16:1, 3-18:1, 4-18:1) + 1-acylglycerophosphocholine (18:1) in the mitochondrial membrane. MLCL (1-18:0, 2-16:1, 4-18:1):PC (1-18:1, 2-18:1) acyltransferase, mitochondrial membrane, encoded by TAZ1 [YPR140W]. PMID 22345606.
- monolysocardiolipin (1-18:1, 2-16:1, 4-18:1) + phosphatidylcholine (1-18:1, 2-18:1) <=> cardiolipin (1-18:1, 2-16:1, 3-18:1, 4-18:1) + 1-acylglycerophosphocholine (18:1) in the mitochondrial membrane. MLCL (1-18:1, 2-16:1, 4-18:1):PC (1-18:1, 2-18:1) acyltransferase, mitochondrial membrane, encoded by TAZ1 [YPR140W]. PMID 22345606.
- monolysocardiolipin (1-16:0, 2-18:1, 4-16:1) + phosphatidylcholine (1-18:1, 2-18:1) <=> cardiolipin (1-16:0, 2-18:1, 3-18:1, 4-16:1) + 1-acylglycerophosphocholine (18:1) in the mitochondrial membrane. MLCL (1-16:0, 2-18:1, 4-16:1):PC (1-18:1, 2-18:1) acyltransferase, mitochondrial membrane, encoded by TAZ1 [YPR140W]. PMID 22345606.
- cardiolipin (1-16:0, 2-18:1, 3-18:1, 4-16:1) + H2O => monolysocardiolipin (2-18:1, 3-18:1, 4-16:1) + palmitate + H+ in the mitochondrial membrane. CL (1-16:0, 2-18:1, 3-18:1, 4-16:1) phospholipase (1-position), mitochondrial membrane, encoded by CLD1 [YGR110W]. PMID 22345606.
- monolysocardiolipin (1-16:0, 2-18:1, 4-16:1) + phosphatidylcholine (1-16:0, 2-18:1) <=> cardiolipin (1-16:0, 2-18:1, 3-18:1, 4-16:1) + 1-acylglycerophosphocholine (16:0) in the mitochondrial membrane. MLCL (1-16:0, 2-18:1, 4-16:1):PC (1-16:0, 2-18:1) acyltransferase, mitochondrial membrane, encoded by TAZ1 [YPR140W]. PMID 22345606.
- monolysocardiolipin (1-16:0, 2-18:1, 4-16:1) + phosphatidylcholine (1-16:1, 2-18:1) <=> cardiolipin (1-16:0, 2-18:1, 3-18:1, 4-16:1) + 1-acylglycerophosphocholine (16:1) in the mitochondrial membrane. MLCL (1-16:0, 2-18:1, 4-16:1):PC (1-16:1, 2-18:1) acyltransferase, mitochondrial membrane, encoded by TAZ1 [YPR140W]. PMID 22345606.
- monolysocardiolipin (1-16:0, 2-18:1, 4-16:1) + phosphatidylcholine (1-18:0, 2-18:1) <=> cardiolipin (1-16:0, 2-18:1, 3-18:1, 4-16:1) + 1-acylglycerophosphocholine (18:0) in the mitochondrial membrane. MLCL (1-16:0, 2-18:1, 4-16:1):PC (1-18:0, 2-18:1) acyltransferase, mitochondrial membrane, encoded by TAZ1 [YPR140W]. PMID 22345606.
- monolysocardiolipin (1-16:0, 2-18:1, 4-18:1) + phosphatidylcholine (1-18:0, 2-16:1) <=> cardiolipin (1-16:0, 2-18:1, 3-16:1, 4-18:1) + 1-acylglycerophosphocholine (18:0) in the mitochondrial membrane. MLCL (1-16:0, 2-18:1, 4-18:1):PC (1-18:0, 2-16:1) acyltransferase, mitochondrial membrane, encoded by TAZ1 [YPR140W]. PMID 22345606.
- cardiolipin (1-16:0, 2-18:1, 3-16:1, 4-18:1) + H2O => monolysocardiolipin (2-18:1, 3-16:1, 4-18:1) + palmitate + H+ in the mitochondrial membrane. CL (1-16:0, 2-18:1, 3-16:1, 4-18:1) phospholipase (1-position), mitochondrial membrane, encoded by CLD1 [YGR110W]. PMID 22345606.
- monolysocardiolipin (2-18:1, 3-16:1, 4-18:1) + phosphatidylcholine (1-16:1, 2-18:1) <=> cardiolipin (1-18:1, 2-18:1, 3-16:1, 4-18:1) + 1-acylglycerophosphocholine (16:1) in the mitochondrial membrane. MLCL (2-18:1, 3-16:1, 4-18:1):PC (1-16:1, 2-18:1) acyltransferase, mitochondrial membrane, encoded by TAZ1 [YPR140W]. PMID 22345606.
- monolysocardiolipin (2-18:1, 3-16:0, 4-18:1) + phosphatidylcholine (1-16:1, 2-18:1) <=> cardiolipin (1-18:1, 2-18:1, 3-16:0, 4-18:1) + 1-acylglycerophosphocholine (16:1) in the mitochondrial membrane. MLCL (2-18:1, 3-16:0, 4-18:1):PC (1-16:1, 2-18:1) acyltransferase, mitochondrial membrane, encoded by TAZ1 [YPR140W]. PMID 22345606.
- monolysocardiolipin (1-16:0, 2-16:1, 4-18:1) + phosphatidylcholine (1-16:1, 2-18:1) <=> cardiolipin (1-16:0, 2-16:1, 3-18:1, 4-18:1) + 1-acylglycerophosphocholine (16:1) in the mitochondrial membrane. MLCL (1-16:0, 2-16:1, 4-18:1):PC (1-16:1, 2-18:1) acyltransferase, mitochondrial membrane, encoded by TAZ1 [YPR140W]. PMID 22345606.
- monolysocardiolipin (1-16:1, 2-16:1, 4-18:1) + phosphatidylcholine (1-16:1, 2-18:1) <=> cardiolipin (1-16:1, 2-16:1, 3-18:1, 4-18:1) + 1-acylglycerophosphocholine (16:1) in the mitochondrial membrane. MLCL (1-16:1, 2-16:1, 4-18:1):PC (1-16:1, 2-18:1) acyltransferase, mitochondrial membrane, encoded by TAZ1 [YPR140W]. PMID 22345606.
- monolysocardiolipin (1-18:0, 2-16:1, 4-18:1) + phosphatidylcholine (1-16:1, 2-18:1) <=> cardiolipin (1-18:0, 2-16:1, 3-18:1, 4-18:1) + 1-acylglycerophosphocholine (16:1) in the mitochondrial membrane. MLCL (1-18:0, 2-16:1, 4-18:1):PC (1-16:1, 2-18:1) acyltransferase, mitochondrial membrane, encoded by TAZ1 [YPR140W]. PMID 22345606.
- monolysocardiolipin (1-18:1, 2-16:1, 4-18:1) + phosphatidylcholine (1-16:1, 2-18:1) <=> cardiolipin (1-18:1, 2-16:1, 3-18:1, 4-18:1) + 1-acylglycerophosphocholine (16:1) in the mitochondrial membrane. MLCL (1-18:1, 2-16:1, 4-18:1):PC (1-16:1, 2-18:1) acyltransferase, mitochondrial membrane, encoded by TAZ1 [YPR140W]. PMID 22345606.
- monolysocardiolipin (1-16:0, 2-18:1, 4-18:1) + phosphatidylcholine (1-16:1, 2-16:1) <=> cardiolipin (1-16:0, 2-18:1, 3-16:1, 4-18:1) + 1-acylglycerophosphocholine (16:1) in the mitochondrial membrane. MLCL (1-16:0, 2-18:1, 4-18:1):PC (1-16:1, 2-16:1) acyltransferase, mitochondrial membrane, encoded by TAZ1 [YPR140W]. PMID 22345606.
- monolysocardiolipin (1-16:0, 2-18:1, 4-18:1) + phosphatidylcholine (1-16:0, 2-16:1) <=> cardiolipin (1-16:0, 2-18:1, 3-16:1, 4-18:1) + 1-acylglycerophosphocholine (16:0) in the mitochondrial membrane. MLCL (1-16:0, 2-18:1, 4-18:1):PC (1-16:0, 2-16:1) acyltransferase, mitochondrial membrane, encoded by TAZ1 [YPR140W]. PMID 22345606.
- monolysocardiolipin (1-16:0, 2-18:1, 4-18:1) + phosphatidylcholine (1-18:1, 2-16:1) <=> cardiolipin (1-16:0, 2-18:1, 3-16:1, 4-18:1) + 1-acylglycerophosphocholine (18:1) in the mitochondrial membrane. MLCL (1-16:0, 2-18:1, 4-18:1):PC (1-18:1, 2-16:1) acyltransferase, mitochondrial membrane, encoded by TAZ1 [YPR140W]. PMID 22345606.
- monolysocardiolipin (1-16:0, 2-18:1, 4-18:1) + phosphatidylcholine (1-18:1, 2-18:1) <=> cardiolipin (1-16:0, 2-18:1, 3-18:1, 4-18:1) + 1-acylglycerophosphocholine (18:1) in the mitochondrial membrane. MLCL (1-16:0, 2-18:1, 4-18:1):PC (1-18:1, 2-18:1) acyltransferase, mitochondrial membrane, encoded by TAZ1 [YPR140W]. PMID 22345606.
- monolysocardiolipin (1-16:1, 2-18:1, 4-18:1) + phosphatidylcholine (1-18:1, 2-18:1) <=> cardiolipin (1-16:1, 2-18:1, 3-18:1, 4-18:1) + 1-acylglycerophosphocholine (18:1) in the mitochondrial membrane. MLCL (1-16:1, 2-18:1, 4-18:1):PC (1-18:1, 2-18:1) acyltransferase, mitochondrial membrane, encoded by TAZ1 [YPR140W]. PMID 22345606.
- 1-acylglycerophosphocholine (18:1) + palmitoleoyl-CoA => coenzyme A + phosphatidylcholine (1-18:1, 2-16:1) in the mitochondrial membrane. lysoPC acyltransferase (1-18:1, 2-16:1), mitochondrial membrane, no gene assigned.
- 1-acylglycerophosphocholine (18:1) + oleoyl-CoA => coenzyme A + phosphatidylcholine (1-18:1, 2-18:1) in the mitochondrial membrane. lysoPC acyltransferase (1-18:1, 2-18:1), mitochondrial membrane, no gene assigned.
- monolysocardiolipin (1-16:1, 2-18:1, 4-18:1) + phosphatidylcholine (1-16:0, 2-18:1) <=> cardiolipin (1-16:1, 2-18:1, 3-18:1, 4-18:1) + 1-acylglycerophosphocholine (16:0) in the mitochondrial membrane. MLCL (1-16:1, 2-18:1, 4-18:1):PC (1-16:0, 2-18:1) acyltransferase, mitochondrial membrane, encoded by TAZ1 [YPR140W]. PMID 22345606.
- monolysocardiolipin (1-16:0, 2-18:1, 4-18:1) + phosphatidylcholine (1-16:0, 2-18:1) <=> cardiolipin (1-16:0, 2-18:1, 3-18:1, 4-18:1) + 1-acylglycerophosphocholine (16:0) in the mitochondrial membrane. MLCL (1-16:0, 2-18:1, 4-18:1):PC (1-16:0, 2-18:1) acyltransferase, mitochondrial membrane, encoded by TAZ1 [YPR140W]. PMID 22345606.
- 1-acylglycerophosphocholine (16:0) + palmitoleoyl-CoA => coenzyme A + phosphatidylcholine (1-16:0, 2-16:1) in the mitochondrial membrane. lysoPC acyltransferase (1-16:0, 2-16:1), mitochondrial membrane, no gene assigned.
- 1-acylglycerophosphocholine (16:0) + oleoyl-CoA => coenzyme A + phosphatidylcholine (1-16:0, 2-18:1) in the mitochondrial membrane. lysoPC acyltransferase (1-16:0, 2-18:1), mitochondrial membrane, no gene assigned.
- monolysocardiolipin (1-16:0, 2-18:1, 4-18:1) + phosphatidylcholine (1-16:1, 2-18:1) <=> cardiolipin (1-16:0, 2-18:1, 3-18:1, 4-18:1) + 1-acylglycerophosphocholine (16:1) in the mitochondrial membrane. MLCL (1-16:0, 2-18:1, 4-18:1):PC (1-16:1, 2-18:1) acyltransferase, mitochondrial membrane, encoded by TAZ1 [YPR140W]. PMID 22345606.
- monolysocardiolipin (1-16:1, 2-18:1, 4-18:1) + phosphatidylcholine (1-16:1, 2-18:1) <=> cardiolipin (1-16:1, 2-18:1, 3-18:1, 4-18:1) + 1-acylglycerophosphocholine (16:1) in the mitochondrial membrane. MLCL (1-16:1, 2-18:1, 4-18:1):PC (1-16:1, 2-18:1) acyltransferase, mitochondrial membrane, encoded by TAZ1 [YPR140W]. PMID 22345606.
- 1-acylglycerophosphocholine (16:1) + palmitoleoyl-CoA => coenzyme A + phosphatidylcholine (1-16:1, 2-16:1) in the mitochondrial membrane. lysoPC acyltransferase (1-16:1, 2-16:1), mitochondrial membrane, no gene assigned.
- 1-acylglycerophosphocholine (16:1) + oleoyl-CoA => coenzyme A + phosphatidylcholine (1-16:1, 2-18:1) in the mitochondrial membrane. lysoPC acyltransferase (1-16:1, 2-18:1), mitochondrial membrane, no gene assigned.
- monolysocardiolipin (1-16:1, 2-18:1, 4-18:1) + phosphatidylcholine (1-18:0, 2-18:1) <=> cardiolipin (1-16:1, 2-18:1, 3-18:1, 4-18:1) + 1-acylglycerophosphocholine (18:0) in the mitochondrial membrane. MLCL (1-16:1, 2-18:1, 4-18:1):PC (1-18:0, 2-18:1) acyltransferase, mitochondrial membrane, encoded by TAZ1 [YPR140W]. PMID 22345606.
- monolysocardiolipin (1-16:0, 2-18:1, 4-18:1) + phosphatidylcholine (1-18:0, 2-18:1) <=> cardiolipin (1-16:0, 2-18:1, 3-18:1, 4-18:1) + 1-acylglycerophosphocholine (18:0) in the mitochondrial membrane. MLCL (1-16:0, 2-18:1, 4-18:1):PC (1-18:0, 2-18:1) acyltransferase, mitochondrial membrane, encoded by TAZ1 [YPR140W]. PMID 22345606.
- 1-acylglycerophosphocholine (18:0) + palmitoleoyl-CoA => coenzyme A + phosphatidylcholine (1-18:0, 2-16:1) in the mitochondrial membrane. lysoPC acyltransferase (1-18:0, 2-16:1), mitochondrial membrane, no gene assigned.
- 1-acylglycerophosphocholine (18:0) + oleoyl-CoA => coenzyme A + phosphatidylcholine (1-18:0, 2-18:1) in the mitochondrial membrane. lysoPC acyltransferase (1-18:0, 2-18:1), mitochondrial membrane, no gene assigned.
- cardiolipin (1-16:0, 2-16:1, 3-16:0, 4-16:1) + H2O => monolysocardiolipin (1-16:0, 2-16:1, 4-16:1) + palmitate + H+ in the mitochondrial membrane. CL (1-16:0, 2-16:1, 3-16:0, 4-16:1) phospholipase (3-position), mitochondrial membrane, encoded by CLD1 [YGR110W]. PMID 22345606.
- CDP-diacylglycerol (1-16:1, 2-16:1) + phosphatidylglycerol (1-16:0, 2-16:1) => CMP + H+ + cardiolipin (1-16:1, 2-16:1, 3-16:0, 4-16:1) in the mitochondrial membrane. CL synthase (1-16:1, 2-16:1, 3-16:0, 4-16:1), mitochondrial membrane, encoded by CRD1 [YDL142C]. PMID 22345606.
- CDP-diacylglycerol (1-18:0, 2-16:1) + phosphatidylglycerol (1-16:0, 2-16:1) => CMP + H+ + cardiolipin (1-18:0, 2-16:1, 3-16:0, 4-16:1) in the mitochondrial membrane. CL synthase (1-18:0, 2-16:1, 3-16:0, 4-16:1), mitochondrial membrane, encoded by CRD1 [YDL142C]. PMID 22345606.
- cardiolipin (1-18:0, 2-16:1, 3-16:0, 4-16:1) + H2O => monolysocardiolipin (2-16:1, 3-16:0, 4-16:1) + stearate + H+ in the mitochondrial membrane. CL (1-18:0, 2-16:1, 3-16:0, 4-16:1) phospholipase (1-position), mitochondrial membrane, encoded by CLD1 [YGR110W]. PMID 22345606.
- cardiolipin (1-18:0, 2-16:1, 3-16:0, 4-16:1) + H2O => monolysocardiolipin (1-18:0, 2-16:1, 4-16:1) + palmitate + H+ in the mitochondrial membrane. CL (1-18:0, 2-16:1, 3-16:0, 4-16:1) phospholipase (3-position), mitochondrial membrane, encoded by CLD1 [YGR110W]. PMID 22345606.
- CDP-diacylglycerol (1-18:1, 2-16:1) + phosphatidylglycerol (1-16:0, 2-16:1) => CMP + H+ + cardiolipin (1-18:1, 2-16:1, 3-16:0, 4-16:1) in the mitochondrial membrane. CL synthase (1-18:1, 2-16:1, 3-16:0, 4-16:1), mitochondrial membrane, encoded by CRD1 [YDL142C]. PMID 22345606.
- CDP-diacylglycerol (1-16:0, 2-18:1) + phosphatidylglycerol (1-16:0, 2-16:1) => CMP + H+ + cardiolipin (1-16:0, 2-18:1, 3-16:0, 4-16:1) in the mitochondrial membrane. CL synthase (1-16:0, 2-18:1, 3-16:0, 4-16:1), mitochondrial membrane, encoded by CRD1 [YDL142C]. PMID 22345606.
- cardiolipin (1-16:0, 2-18:1, 3-16:0, 4-16:1) + H2O => monolysocardiolipin (2-18:1, 3-16:0, 4-16:1) + palmitate + H+ in the mitochondrial membrane. CL (1-16:0, 2-18:1, 3-16:0, 4-16:1) phospholipase (1-position), mitochondrial membrane, encoded by CLD1 [YGR110W]. PMID 22345606.
- cardiolipin (1-16:0, 2-18:1, 3-16:0, 4-16:1) + H2O => monolysocardiolipin (1-16:0, 2-18:1, 4-16:1) + palmitate + H+ in the mitochondrial membrane. CL (1-16:0, 2-18:1, 3-16:0, 4-16:1) phospholipase (3-position), mitochondrial membrane, encoded by CLD1 [YGR110W]. PMID 22345606.
- CDP-diacylglycerol (1-16:1, 2-18:1) + phosphatidylglycerol (1-16:0, 2-16:1) => CMP + H+ + cardiolipin (1-16:1, 2-18:1, 3-16:0, 4-16:1) in the mitochondrial membrane. CL synthase (1-16:1, 2-18:1, 3-16:0, 4-16:1), mitochondrial membrane, encoded by CRD1 [YDL142C]. PMID 22345606.
- phosphatidylglycerol (1-16:0, 2-16:1) + H2O => diglyceride (1-16:0, 2-16:1) + glycerol 3-phosphate + H+ in the mitochondrial membrane. PG phospholipase C (1-16:0, 2-16:1), mitochondrial membrane, encoded by PGC1 [YPL206C]. PMID 22345606.
- CDP-diacylglycerol (1-16:1, 2-16:1) + glycerol 3-phosphate => CMP + H+ + 3-(3-sn-phosphatidyl)-sn-glycerol 1-phosphate (1-16:1, 2-16:1) in the mitochondrial membrane. phosphatidylglycerolphosphate synthase (1-16:1, 2-16:1), mitochondrial membrane, encoded by PGS1 [YCL004W]. PMID 22345606.
- 3-(3-sn-phosphatidyl)-sn-glycerol 1-phosphate (1-16:1, 2-16:1) + H2O => phosphatidylglycerol (1-16:1, 2-16:1) + phosphate in the mitochondrial membrane. PGP phosphatase (1-16:1, 2-16:1), mitochondrial membrane, encoded by GEP4 [YHR100C]. PMID 22345606.
- CDP-diacylglycerol (1-16:0, 2-16:1) + phosphatidylglycerol (1-16:1, 2-16:1) => CMP + H+ + cardiolipin (1-16:0, 2-16:1, 3-16:1, 4-16:1) in the mitochondrial membrane. CL synthase (1-16:0, 2-16:1, 3-16:1, 4-16:1), mitochondrial membrane, encoded by CRD1 [YDL142C]. PMID 22345606.
- CDP-diacylglycerol (1-16:1, 2-16:1) + phosphatidylglycerol (1-16:1, 2-16:1) => CMP + H+ + cardiolipin (1-16:1, 2-16:1, 3-16:1, 4-16:1) in the mitochondrial membrane. CL synthase (1-16:1, 2-16:1, 3-16:1, 4-16:1), mitochondrial membrane, encoded by CRD1 [YDL142C]. PMID 22345606.
- CDP-diacylglycerol (1-18:0, 2-16:1) + phosphatidylglycerol (1-16:1, 2-16:1) => CMP + H+ + cardiolipin (1-18:0, 2-16:1, 3-16:1, 4-16:1) in the mitochondrial membrane. CL synthase (1-18:0, 2-16:1, 3-16:1, 4-16:1), mitochondrial membrane, encoded by CRD1 [YDL142C]. PMID 22345606.
- CDP-diacylglycerol (1-18:1, 2-16:1) + phosphatidylglycerol (1-16:1, 2-16:1) => CMP + H+ + cardiolipin (1-18:1, 2-16:1, 3-16:1, 4-16:1) in the mitochondrial membrane. CL synthase (1-18:1, 2-16:1, 3-16:1, 4-16:1), mitochondrial membrane, encoded by CRD1 [YDL142C]. PMID 22345606.
- CDP-diacylglycerol (1-16:0, 2-18:1) + phosphatidylglycerol (1-16:1, 2-16:1) => CMP + H+ + cardiolipin (1-16:0, 2-18:1, 3-16:1, 4-16:1) in the mitochondrial membrane. CL synthase (1-16:0, 2-18:1, 3-16:1, 4-16:1), mitochondrial membrane, encoded by CRD1 [YDL142C]. PMID 22345606.
- CDP-diacylglycerol (1-16:1, 2-18:1) + phosphatidylglycerol (1-16:1, 2-16:1) => CMP + H+ + cardiolipin (1-16:1, 2-18:1, 3-16:1, 4-16:1) in the mitochondrial membrane. CL synthase (1-16:1, 2-18:1, 3-16:1, 4-16:1), mitochondrial membrane, encoded by CRD1 [YDL142C]. PMID 22345606.
- phosphatidylglycerol (1-16:1, 2-16:1) + H2O => diglyceride (1-16:1, 2-16:1) + glycerol 3-phosphate + H+ in the mitochondrial membrane. PG phospholipase C (1-16:1, 2-16:1), mitochondrial membrane, encoded by PGC1 [YPL206C]. PMID 22345606.
- CDP-diacylglycerol (1-18:0, 2-16:1) + glycerol 3-phosphate => CMP + H+ + 3-(3-sn-phosphatidyl)-sn-glycerol 1-phosphate (1-18:0, 2-16:1) in the mitochondrial membrane. phosphatidylglycerolphosphate synthase (1-18:0, 2-16:1), mitochondrial membrane, encoded by PGS1 [YCL004W]. PMID 22345606.
- 3-(3-sn-phosphatidyl)-sn-glycerol 1-phosphate (1-18:0, 2-16:1) + H2O => phosphatidylglycerol (1-18:0, 2-16:1) + phosphate in the mitochondrial membrane. PGP phosphatase (1-18:0, 2-16:1), mitochondrial membrane, encoded by GEP4 [YHR100C]. PMID 22345606.
- CDP-diacylglycerol (1-16:0, 2-16:1) + phosphatidylglycerol (1-18:0, 2-16:1) => CMP + H+ + cardiolipin (1-16:0, 2-16:1, 3-18:0, 4-16:1) in the mitochondrial membrane. CL synthase (1-16:0, 2-16:1, 3-18:0, 4-16:1), mitochondrial membrane, encoded by CRD1 [YDL142C]. PMID 22345606.
- cardiolipin (1-16:0, 2-16:1, 3-18:0, 4-16:1) + H2O => monolysocardiolipin (2-16:1, 3-18:0, 4-16:1) + palmitate + H+ in the mitochondrial membrane. CL (1-16:0, 2-16:1, 3-18:0, 4-16:1) phospholipase (1-position), mitochondrial membrane, encoded by CLD1 [YGR110W]. PMID 22345606.
- cardiolipin (1-16:0, 2-16:1, 3-18:0, 4-16:1) + H2O => monolysocardiolipin (1-16:0, 2-16:1, 4-16:1) + stearate + H+ in the mitochondrial membrane. CL (1-16:0, 2-16:1, 3-18:0, 4-16:1) phospholipase (3-position), mitochondrial membrane, encoded by CLD1 [YGR110W]. PMID 22345606.
- CDP-diacylglycerol (1-16:1, 2-16:1) + phosphatidylglycerol (1-18:0, 2-16:1) => CMP + H+ + cardiolipin (1-16:1, 2-16:1, 3-18:0, 4-16:1) in the mitochondrial membrane. CL synthase (1-16:1, 2-16:1, 3-18:0, 4-16:1), mitochondrial membrane, encoded by CRD1 [YDL142C]. PMID 22345606.
- CDP-diacylglycerol (1-18:0, 2-16:1) + phosphatidylglycerol (1-18:0, 2-16:1) => CMP + H+ + cardiolipin (1-18:0, 2-16:1, 3-18:0, 4-16:1) in the mitochondrial membrane. CL synthase (1-18:0, 2-16:1, 3-18:0, 4-16:1), mitochondrial membrane, encoded by CRD1 [YDL142C]. PMID 22345606.
- cardiolipin (1-18:0, 2-16:1, 3-18:0, 4-16:1) + H2O => monolysocardiolipin (2-16:1, 3-18:0, 4-16:1) + stearate + H+ in the mitochondrial membrane. CL (1-18:0, 2-16:1, 3-18:0, 4-16:1) phospholipase (1-position), mitochondrial membrane, encoded by CLD1 [YGR110W]. PMID 22345606.
- cardiolipin (1-18:0, 2-16:1, 3-18:0, 4-16:1) + H2O => monolysocardiolipin (1-18:0, 2-16:1, 4-16:1) + stearate + H+ in the mitochondrial membrane. CL (1-18:0, 2-16:1, 3-18:0, 4-16:1) phospholipase (3-position), mitochondrial membrane, encoded by CLD1 [YGR110W]. PMID 22345606.
- CDP-diacylglycerol (1-18:1, 2-16:1) + phosphatidylglycerol (1-18:0, 2-16:1) => CMP + H+ + cardiolipin (1-18:1, 2-16:1, 3-18:0, 4-16:1) in the mitochondrial membrane. CL synthase (1-18:1, 2-16:1, 3-18:0, 4-16:1), mitochondrial membrane, encoded by CRD1 [YDL142C]. PMID 22345606.
- CDP-diacylglycerol (1-16:0, 2-18:1) + phosphatidylglycerol (1-18:0, 2-16:1) => CMP + H+ + cardiolipin (1-16:0, 2-18:1, 3-18:0, 4-16:1) in the mitochondrial membrane. CL synthase (1-16:0, 2-18:1, 3-18:0, 4-16:1), mitochondrial membrane, encoded by CRD1 [YDL142C]. PMID 22345606.
- cardiolipin (1-16:0, 2-18:1, 3-18:0, 4-16:1) + H2O => monolysocardiolipin (2-18:1, 3-18:0, 4-16:1) + palmitate + H+ in the mitochondrial membrane. CL (1-16:0, 2-18:1, 3-18:0, 4-16:1) phospholipase (1-position), mitochondrial membrane, encoded by CLD1 [YGR110W]. PMID 22345606.
- cardiolipin (1-16:0, 2-18:1, 3-18:0, 4-16:1) + H2O => monolysocardiolipin (1-16:0, 2-18:1, 4-16:1) + stearate + H+ in the mitochondrial membrane. CL (1-16:0, 2-18:1, 3-18:0, 4-16:1) phospholipase (3-position), mitochondrial membrane, encoded by CLD1 [YGR110W]. PMID 22345606.
- CDP-diacylglycerol (1-16:1, 2-18:1) + phosphatidylglycerol (1-18:0, 2-16:1) => CMP + H+ + cardiolipin (1-16:1, 2-18:1, 3-18:0, 4-16:1) in the mitochondrial membrane. CL synthase (1-16:1, 2-18:1, 3-18:0, 4-16:1), mitochondrial membrane, encoded by CRD1 [YDL142C]. PMID 22345606.
- phosphatidylglycerol (1-18:0, 2-16:1) + H2O => diglyceride (1-18:0, 2-16:1) + glycerol 3-phosphate + H+ in the mitochondrial membrane. PG phospholipase C (1-18:0, 2-16:1), mitochondrial membrane, encoded by PGC1 [YPL206C]. PMID 22345606.
- CDP-diacylglycerol (1-18:1, 2-16:1) + glycerol 3-phosphate => CMP + H+ + 3-(3-sn-phosphatidyl)-sn-glycerol 1-phosphate (1-18:1, 2-16:1) in the mitochondrial membrane. phosphatidylglycerolphosphate synthase (1-18:1, 2-16:1), mitochondrial membrane, encoded by PGS1 [YCL004W]. PMID 22345606.
- 3-(3-sn-phosphatidyl)-sn-glycerol 1-phosphate (1-18:1, 2-16:1) + H2O => phosphatidylglycerol (1-18:1, 2-16:1) + phosphate in the mitochondrial membrane. PGP phosphatase (1-18:1, 2-16:1), mitochondrial membrane, encoded by GEP4 [YHR100C]. PMID 22345606.
- CDP-diacylglycerol (1-16:0, 2-16:1) + phosphatidylglycerol (1-18:1, 2-16:1) => CMP + H+ + cardiolipin (1-16:0, 2-16:1, 3-18:1, 4-16:1) in the mitochondrial membrane. CL synthase (1-16:0, 2-16:1, 3-18:1, 4-16:1), mitochondrial membrane, encoded by CRD1 [YDL142C]. PMID 22345606.
- CDP-diacylglycerol (1-16:1, 2-16:1) + phosphatidylglycerol (1-18:1, 2-16:1) => CMP + H+ + cardiolipin (1-16:1, 2-16:1, 3-18:1, 4-16:1) in the mitochondrial membrane. CL synthase (1-16:1, 2-16:1, 3-18:1, 4-16:1), mitochondrial membrane, encoded by CRD1 [YDL142C]. PMID 22345606.
- CDP-diacylglycerol (1-18:0, 2-16:1) + phosphatidylglycerol (1-18:1, 2-16:1) => CMP + H+ + cardiolipin (1-18:0, 2-16:1, 3-18:1, 4-16:1) in the mitochondrial membrane. CL synthase (1-18:0, 2-16:1, 3-18:1, 4-16:1), mitochondrial membrane, encoded by CRD1 [YDL142C]. PMID 22345606.
- CDP-diacylglycerol (1-18:1, 2-16:1) + phosphatidylglycerol (1-18:1, 2-16:1) => CMP + H+ + cardiolipin (1-18:1, 2-16:1, 3-18:1, 4-16:1) in the mitochondrial membrane. CL synthase (1-18:1, 2-16:1, 3-18:1, 4-16:1), mitochondrial membrane, encoded by CRD1 [YDL142C]. PMID 22345606.
- CDP-diacylglycerol (1-16:0, 2-18:1) + phosphatidylglycerol (1-18:1, 2-16:1) => CMP + H+ + cardiolipin (1-16:0, 2-18:1, 3-18:1, 4-16:1) in the mitochondrial membrane. CL synthase (1-16:0, 2-18:1, 3-18:1, 4-16:1), mitochondrial membrane, encoded by CRD1 [YDL142C]. PMID 22345606.
- CDP-diacylglycerol (1-16:1, 2-18:1) + phosphatidylglycerol (1-18:1, 2-16:1) => CMP + H+ + cardiolipin (1-16:1, 2-18:1, 3-18:1, 4-16:1) in the mitochondrial membrane. CL synthase (1-16:1, 2-18:1, 3-18:1, 4-16:1), mitochondrial membrane, encoded by CRD1 [YDL142C]. PMID 22345606.
- phosphatidylglycerol (1-18:1, 2-16:1) + H2O => diglyceride (1-18:1, 2-16:1) + glycerol 3-phosphate + H+ in the mitochondrial membrane. PG phospholipase C (1-18:1, 2-16:1), mitochondrial membrane, encoded by PGC1 [YPL206C]. PMID 22345606.
- CDP-diacylglycerol (1-16:0, 2-18:1) + glycerol 3-phosphate => CMP + H+ + 3-(3-sn-phosphatidyl)-sn-glycerol 1-phosphate (1-16:0, 2-18:1) in the mitochondrial membrane. phosphatidylglycerolphosphate synthase (1-16:0, 2-18:1), mitochondrial membrane, encoded by PGS1 [YCL004W]. PMID 22345606.
- 3-(3-sn-phosphatidyl)-sn-glycerol 1-phosphate (1-16:0, 2-18:1) + H2O => phosphatidylglycerol (1-16:0, 2-18:1) + phosphate in the mitochondrial membrane. PGP phosphatase (1-16:0, 2-18:1), mitochondrial membrane, encoded by GEP4 [YHR100C]. PMID 22345606.
- CDP-diacylglycerol (1-16:0, 2-16:1) + phosphatidylglycerol (1-16:0, 2-18:1) => CMP + H+ + cardiolipin (1-16:0, 2-16:1, 3-16:0, 4-18:1) in the mitochondrial membrane. CL synthase (1-16:0, 2-16:1, 3-16:0, 4-18:1), mitochondrial membrane, encoded by CRD1 [YDL142C]. PMID 22345606.
- cardiolipin (1-16:0, 2-16:1, 3-16:0, 4-18:1) + H2O => monolysocardiolipin (2-16:1, 3-16:0, 4-18:1) + palmitate + H+ in the mitochondrial membrane. CL (1-16:0, 2-16:1, 3-16:0, 4-18:1) phospholipase (1-position), mitochondrial membrane, encoded by CLD1 [YGR110W]. PMID 22345606.
- cardiolipin (1-16:0, 2-16:1, 3-16:0, 4-18:1) + H2O => monolysocardiolipin (1-16:0, 2-16:1, 4-18:1) + palmitate + H+ in the mitochondrial membrane. CL (1-16:0, 2-16:1, 3-16:0, 4-18:1) phospholipase (3-position), mitochondrial membrane, encoded by CLD1 [YGR110W]. PMID 22345606.
- CDP-diacylglycerol (1-16:1, 2-16:1) + phosphatidylglycerol (1-16:0, 2-18:1) => CMP + H+ + cardiolipin (1-16:1, 2-16:1, 3-16:0, 4-18:1) in the mitochondrial membrane. CL synthase (1-16:1, 2-16:1, 3-16:0, 4-18:1), mitochondrial membrane, encoded by CRD1 [YDL142C]. PMID 22345606.
- CDP-diacylglycerol (1-18:0, 2-16:1) + phosphatidylglycerol (1-16:0, 2-18:1) => CMP + H+ + cardiolipin (1-18:0, 2-16:1, 3-16:0, 4-18:1) in the mitochondrial membrane. CL synthase (1-18:0, 2-16:1, 3-16:0, 4-18:1), mitochondrial membrane, encoded by CRD1 [YDL142C]. PMID 22345606.
- cardiolipin (1-18:0, 2-16:1, 3-16:0, 4-18:1) + H2O => monolysocardiolipin (2-16:1, 3-16:0, 4-18:1) + stearate + H+ in the mitochondrial membrane. CL (1-18:0, 2-16:1, 3-16:0, 4-18:1) phospholipase (1-position), mitochondrial membrane, encoded by CLD1 [YGR110W]. PMID 22345606.
- cardiolipin (1-18:0, 2-16:1, 3-16:0, 4-18:1) + H2O => monolysocardiolipin (1-18:0, 2-16:1, 4-18:1) + palmitate + H+ in the mitochondrial membrane. CL (1-18:0, 2-16:1, 3-16:0, 4-18:1) phospholipase (3-position), mitochondrial membrane, encoded by CLD1 [YGR110W]. PMID 22345606.
- CDP-diacylglycerol (1-18:1, 2-16:1) + phosphatidylglycerol (1-16:0, 2-18:1) => CMP + H+ + cardiolipin (1-18:1, 2-16:1, 3-16:0, 4-18:1) in the mitochondrial membrane. CL synthase (1-18:1, 2-16:1, 3-16:0, 4-18:1), mitochondrial membrane, encoded by CRD1 [YDL142C]. PMID 22345606.
- CDP-diacylglycerol (1-16:0, 2-18:1) + phosphatidylglycerol (1-16:0, 2-18:1) => CMP + H+ + cardiolipin (1-16:0, 2-18:1, 3-16:0, 4-18:1) in the mitochondrial membrane. CL synthase (1-16:0, 2-18:1, 3-16:0, 4-18:1), mitochondrial membrane, encoded by CRD1 [YDL142C]. PMID 22345606.